AGORA 1.03 Bacteroides sp. 1_1_30: Purine synthesis
Organism: Bacteroides sp. 1_1_30
12 reactions and 11 genes.

reaction | equation | compartment | EC | gene rule | PMID
adenylsuccinate lyase | N6-(1,2-Dicarboxyethyl)-AMP ⇌ AMP + Fumarate | cytosol | 4.3.2.2 | 457387.3.peg.1832 | -
adenylosuccinate lyase | (S)-2-[5-Amino-1-(5-phospho-D-ribosyl)imidazole-4-carboxamido]succinate ⇌ 5-Amino-1-(5-Phospho-D-ribosyl)imidazole-4-carboxamide + Fumarate | cytosol | 4.3.2.2 | 457387.3.peg.1832 | -
Phosphoribosylaminoimidazolecarboxamide Formyltransferase | 10-Formyltetrahydrofolate + 5-Amino-1-(5-Phospho-D-ribosyl)imidazole-4-carboxamide ⇌ 5-Formamido-1-(5-phospho-D-ribosyl)imidazole-4-carboxamide + 5,6,7,8-Tetrahydrofolate | cytosol | 2.1.2.3 | 457387.3.peg.4629 | -
IMP Cyclohydrolase | H2O + IMP ⇌ 5-Formamido-1-(5-phospho-D-ribosyl)imidazole-4-carboxamide | cytosol | 2.1.2.3, 3.5.4.10 | 457387.3.peg.4629 | -
Glutamine Phosphoribosyldiphosphate Amidotransferase | L-glutamine + H2O + 5-Phospho-alpha-D-ribose 1-diphosphate → L-glutamate(1-) + Diphosphate + 5-Phospho-beta-D-ribosylamine | cytosol | 2.4.2.14 | 457387.3.peg.3919 or 457387.3.peg.661 | -
phosphoribosylglycinamide synthetase | ATP + Glycine + 5-Phospho-beta-D-ribosylamine → ADP + N1-(5-Phospho-D-ribosyl)glycinamide + H+ + phosphate | cytosol | - | 457387.3.peg.1611 | -
phosphoribosylglycinamide formyltransferase, irreversible | 10-Formyltetrahydrofolate + N1-(5-Phospho-D-ribosyl)glycinamide → N2-Formyl-N1-(5-phospho-D-ribosyl)glycinamide + H+ + 5,6,7,8-Tetrahydrofolate | cytosol | - | 457387.3.peg.1772 or 457387.3.peg.32 | -
Phosphoribosylformylglycinamidine Synthase | ATP + N2-Formyl-N1-(5-phospho-D-ribosyl)glycinamide + L-glutamine + H2O → ADP + 2-(Formamido)-N1-(5-phospho-D-ribosyl)acetamidine + L-glutamate(1-) + H+ + phosphate | cytosol | 6.3.5.3 | 457387.3.peg.4284 | -
phosphoribosylaminoimidazole synthase | ATP + 2-(Formamido)-N1-(5-phospho-D-ribosyl)acetamidine → ADP + 5-amino-1-(5-phospho-D-ribosyl)imidazole + 2 H+ + phosphate | cytosol | 6.3.3.1 | 457387.3.peg.4866 | -
Phosphoribosylaminoimidazole carboxylase | 5-amino-1-(5-phospho-D-ribosyl)imidazole + ATP + Bicarbonate → 5-amino-1-(5-phospho-D-ribosyl)imidazole-4-carboxylate + ADP + H+ + phosphate | cytosol | - | 457387.3.peg.4403 | -
phosphoribosylaminoimidazolesuccinocarboxamide synthase | 5-amino-1-(5-phospho-D-ribosyl)imidazole-4-carboxylate + L-aspartate(1-) + ATP → (S)-2-[5-Amino-1-(5-phospho-D-ribosyl)imidazole-4-carboxamido]succinate + ADP + H+ + phosphate | cytosol | 6.3.2.6 | 457387.3.peg.4859 | -
GAR transformylase-T | ATP + Formate + N1-(5-Phospho-D-ribosyl)glycinamide → ADP + N2-Formyl-N1-(5-phospho-D-ribosyl)glycinamide + H+ + phosphate | cytosol | 2.1.2, 2.1.2.- | 457387.3.peg.32 | -

Genes: 457387.3.peg.1832, 457387.3.peg.4629, 457387.3.peg.4403, 457387.3.peg.1772, 457387.3.peg.32, 457387.3.peg.3919, 457387.3.peg.661, 457387.3.peg.1611, 457387.3.peg.4866, 457387.3.peg.4859, 457387.3.peg.4284